Phenylalanine metabolism in Yersinia enterocolitica subsp palearctica 556 8265
Subsystem of AGORA2 Yersinia enterocolitica subsp palearctica 556 8265, a genome-scale metabolic model of Yersinia enterocolitica subsp palearctica 556 8265, version 2.01. It holds 17 reactions and 37 genes.

1. 3-deoxy-D-arabino-heptulosonate 7-phosphate synthetase, EC 4.1.2.15
   D-Erythrose 4-phosphate + H2O + Phosphoenolpyruvate -> 2-Dehydro-3-deoxy-D-arabino-heptonate 7-phosphate + phosphate  (cytosol)
   Genes: (YEPF_RS10590 or YEPF_RS04930 or YEPF_RS17235) and unknown genes
   MetaNetX MNXR1486

2. 3-dehydroquinate synthase, EC 4.2.3.4
   2-Dehydro-3-deoxy-D-arabino-heptonate 7-phosphate -> 3-Dehydroquinate + phosphate  (cytosol)
   Genes: YEPF_RS05685 or WP_005159703.1
   MetaNetX MNXR1594

3. 3-dehydroquinate dehydratase, irreversible, EC 4.2.1.10
   3-Dehydroquinate -> 3-Dehydroshikimate + H2O  (cytosol)
   Genes: YEPF_RS02510 or WP_005163116.1
   MetaNetX MNXR55233

4. shikimate dehydrogenase, EC 1.1.1.25
   3-Dehydroshikimate + H+ + NADPH <-> NADP+ + Shikimate  (cytosol)
   Genes: YEPF_RS06130 or WP_005179395.1 or YEPF_RS09390 or WP_005166407.1
   MetaNetX MNXR55917

5. shikimate kinase, EC 2.7.1.71
   ATP + Shikimate -> ADP + H+ + Shikimate 5-phosphate  (cytosol)
   Genes: 940287.3.1879_1.peg or 940287.3.3410_3.peg
   MetaNetX MNXR4842

6. 3-phosphoshikimate 1-carboxyvinyltransferase, EC 2.5.1.19
   Phosphoenolpyruvate + Shikimate 5-phosphate <-> 5-O-(1-Carboxyvinyl)-3-phosphoshikimate + phosphate  (cytosol)
   Genes: 940287.3.2743_6.peg
   MetaNetX MNXR4464

7. chorismate synthase, EC 4.2.3.5
   5-O-(1-Carboxyvinyl)-3-phosphoshikimate -> chorismate + phosphate  (cytosol)
   Genes: 940287.3.3127_9.peg
   MetaNetX MNXR1160

8. chorismate mutase, EC 5.4.99.5
   chorismate -> Prephenate  (cytosol)
   Genes: 940287.3.865_10_23.peg or 940287.3.866_10_13.peg
   MetaNetX MNXR1159

9. L-arogenate:2-oxoglutarate aminotransferase, EC 2.6.1.57
   L-Arogenate + Oxaloacetate <-> L-aspartate + Prephenate  (cytosol)
   Genes: 940287.3.1158_21.peg or 940287.3.2768_21.peg or 940287.3.3028_21.peg or 940287.3.313_16.peg or 940287.3.3150_21.peg or 940287.3.3310_21.peg or 940287.3.3586_20.peg or 940287.3.3959_21.peg or 940287.3.683_21.peg or 940287.3.819_20.peg or 940287.3.95_21.peg
   MetaNetX MNXR8691

10. prephenate dehydratase, EC 4.2.1.51
   H+ + Prephenate -> CO2 + H2O + keto-phenylpyruvate  (cytosol)
   Genes: 940287.3.866_10_13.peg
   MetaNetX MNXR4404

11. Phenylalanine Transaminase, EC 2.6.1.1, 2.6.1.42, 2.6.1.5, 2.6.1.57, 2.6.1.58, 2.6.1.9
   2-Oxoglutarate + L-phenylalanine <-> L-glutamate + keto-phenylpyruvate  (cytosol)
   Genes: 940287.3.1158_21.peg or 940287.3.2768_21.peg or 940287.3.3028_21.peg or 940287.3.313_16.peg or 940287.3.3150_21.peg or 940287.3.3310_21.peg or 940287.3.3586_20.peg or 940287.3.3959_21.peg or 940287.3.683_21.peg or 940287.3.819_20.peg or 940287.3.95_21.peg
   Rhea 25155; KEGG R00694; MetaNetX MNXR102631

12. 3,4-Dihydroxy-L-phenylalanine:2-oxoglutarate aminotransferase
   2 L-dopa + 2 2-Oxoglutarate <-> 2 3-(4-hydroxyphenyl)pyruvate + 2 L-glutamate + O2  (cytosol)
   Genes: WP_005159900.1

13. 2-hydroxy-6-ketonona-2,4-dienedioic acid hydrolase, EC 3.7.1.-
   H2O + 2-Hydroxy-6-oxonona-2,4-diene-1,9-dioate -> H+ + 2-Oxopent-4-enoate + Succinate  (cytosol)
   Genes: YEPF_RS16120
   MetaNetX MNXR71753

14. 2-hydroxy-6-ketononotrienedioate hydrolase, EC 3.7.1.14
   H2O + 2-hydroxy-6-ketononatrienedioate -> Fumarate + H+ + 2-Oxopent-4-enoate  (cytosol)
   Genes: YEPF_RS16120
   MetaNetX MNXR79300

15. L-Phenylalanine Carboxy-Lyase, EC 4.1.1.28, 4.1.1.53
   H+ + L-phenylalanine -> CO2 + 2-phenylethanamine  (cytosol)
   Genes: YEPF_RS01215 or WP_038893100.1
   Rhea 19720; KEGG R00699; MetaNetX MNXR102650

16. Phenylpropanoate Dioxygenase, EC 1.14.12.19
   H+ + NADH + O2 + Phenylpropanoate -> cis-3-(3-carboxyethyl)-3,5-cyclohexadiene-1,2-diol + NAD+  (cytosol)
   Genes: unknown gene and YEPF_RS04375
   MetaNetX MNXR4410

17. L-Phenylalanine ammonia-lyase
   L-phenylalanine <-> trans-Cinnamate + Ammonium  (cytosol)
   Genes: YEPF_RS17775 or WP_005165258.1 or YEPF_RS04970 or WP_005158334.1

Genes: 940287.3.865_10_23.peg, 940287.3.866_10_13.peg, 940287.3.3127_9.peg, YEPF_RS10590, YEPF_RS04930, YEPF_RS17235, WP_005159900.1, YEPF_RS05685, WP_005159703.1, YEPF_RS02510, WP_005163116.1, YEPF_RS16120, 940287.3.1158_21.peg, 940287.3.2768_21.peg, 940287.3.3028_21.peg, 940287.3.313_16.peg, 940287.3.3150_21.peg, 940287.3.3310_21.peg, 940287.3.3586_20.peg, 940287.3.3959_21.peg, 940287.3.683_21.peg, 940287.3.819_20.peg, 940287.3.95_21.peg, YEPF_RS01215, WP_038893100.1, YEPF_RS04375, 940287.3.2743_6.peg, YEPF_RS17775, WP_005165258.1, YEPF_RS04970, WP_005158334.1, YEPF_RS06130, WP_005179395.1, YEPF_RS09390, WP_005166407.1, 940287.3.1879_1.peg, 940287.3.3410_3.peg